Cardiolipin Biosynthesis CL(i-14:0/15:0/17:0/a-25:0) (SMP0680852)

Organism: Rattus norvegicus
Category: Metabolite Pathway / Metabolic
Propagated by homology from SMP0233004

Summary:
Cardiolipin (CL) is an important component of the inner mitochondrial membrane where it constitutes about 20% of the total lipid composition. It is essential for the optimal function of numerous enzymes that are involved in mitochondrial energy metabolism (Wikipedia). Cardiolipin biosynthesis occurs mainly in the mitochondria, but there also exists an alternative synthesis route for CDP-diacylglycerol that takes place in the endoplasmic reticulum. This second route may supplement this pathway. All membrane-localized enzymes are coloured dark green in the image. First, dihydroxyacetone phosphate (or glycerone phosphate) from glycolysis is used by the cytosolic enzyme glycerol-3-phosphate dehydrogenase [NAD(+)] to synthesize sn-glycerol 3-phosphate. Second, the mitochondrial outer membrane enzyme glycerol-3-phosphate acyltransferase esterifies an acyl-group to the sn-1 position of sn-glycerol 3-phosphate to form 1-acyl-sn-glycerol 3-phosphate (lysophosphatidic acid or LPA). Third, the enzyme 1-acyl-sn-glycerol-3-phosphate acyltransferase converts LPA into phosphatidic acid (PA or 1,2-diacyl-sn-glycerol 3-phosphate) by esterifying an acyl-group to the sn-2 position of the glycerol backbone. PA is then transferred to the inner mitochondrial membrane to continue cardiolipin synthesis. Fourth, magnesium-dependent phosphatidate cytidylyltransferase catalyzes the conversion of PA into CDP-diacylglycerol. Fifth, CDP-diacylglycerol--glycerol-3-phosphate 3-phosphatidyltransferase synthesizes phosphatidylglycerophosphate (PGP). Sixth, phosphatidylglycerophosphatase and protein-tyrosine phosphatase dephosphorylates PGP to form phosphatidylglycerol (PG). Last, cardiolipin synthase catalyzes the synthesis of cardiolipin by transferring a phosphatidyl group from a second CDP-diacylglycerol to PG. It requires a divalent metal cation cofactor.

References:
PMID 15057822, PMID 22673903, PMID 15489334, PMID 15632090